# Cardiolipin Biosynthesis CL(8:0/18:0/22:0/24:0) (SMP0239489)

Organism: Homo sapiens
Category: Metabolite Pathway / Metabolic

## Reactions among these elements
1. Dihydroxyacetone phosphate + NADH => Glycerol 3-phosphate + NAD; enzyme: Glycerol-3-phosphate dehydrogenase [NAD(+)], cytoplasmic (GPD1)
2. Octanoyl-CoA + Glycerol 3-phosphate => Coenzyme A + LysoPA(8:0/0:0); enzyme: Glycerol-3-phosphate acyltransferase (GPAM)
3. LysoPA(8:0/0:0) + Stearoyl-CoA => Coenzyme A + PA(8:0/18:0); enzyme: 1-Acyl-sn-glycerol-3-phosphate acyltransferase epsilon

## Proteins
Glycerol-3-phosphate dehydrogenase [NAD(+)], cytoplasmic (GPD1, P21695); 1-Acyl-sn-glycerol-3-phosphate acyltransferase epsilon (AGPAT5, Q9NUQ2); Phosphatidate cytidylyltransferase 2 (CDS2, O95674); CDP-diacylglycerol--glycerol-3-phosphate 3-phosphatidyltransferase, mitochondrial (PGS1, Q32NB8); Phosphatidylglycerophosphatase and protein-tyrosine phosphatase 1 (PTPMT1, Q8WUK0); Cardiolipin synthase (CRLS1, Q9UJA2); Glycerol-3-phosphate acyltransferase

## Genes in the diagram
GPAM

## Metabolites
CDP-DG(22:0/24:0); Coenzyme A; Cytidine monophosphate; Cytidine triphosphate; Dihydroxyacetone phosphate; Glycerol 3-phosphate; Hydrogen Ion; LysoPA(8:0/0:0); NAD; NADH; Octanoyl-CoA; PA(8:0/18:0); PG(16:0/16:0); Phosphate; Pyrophosphate; Stearoyl-CoA; Water

## Summary
Cardiolipin (CL) is an important component of the inner mitochondrial membrane where it constitutes about 20% of the total lipid composition. It is essential for the optimal function of numerous enzymes that are involved in mitochondrial energy metabolism (Wikipedia). Cardiolipin biosynthesis occurs mainly in the mitochondria, but there also exists an alternative synthesis route for CDP-diacylglycerol that takes place in the endoplasmic reticulum. This second route may supplement this pathway. All membrane-localized enzymes are coloured dark green in the image. First, dihydroxyacetone phosphate (or glycerone phosphate) from glycolysis is used by the cytosolic enzyme glycerol-3-phosphate dehydrogenase [NAD(+)] to synthesize sn-glycerol 3-phosphate. Second, the mitochondrial outer membrane enzyme glycerol-3-phosphate acyltransferase esterifies an acyl-group to the sn-1 position of sn-glycerol 3-phosphate to form 1-acyl-sn-glycerol 3-phosphate (lysophosphatidic acid or LPA). Third, the enzyme 1-acyl-sn-glycerol-3-phosphate acyltransferase converts LPA into phosphatidic acid (PA or 1,2-diacyl-sn-glycerol 3-phosphate) by esterifying an acyl-group to the sn-2 position of the glycerol backbone. PA is then transferred to the inner mitochondrial membrane to continue cardiolipin synthesis. Fourth, magnesium-dependent phosphatidate cytidylyltransferase catalyzes the conversion of PA into CDP-diacylglycerol. Fifth, CDP-diacylglycerol--glycerol-3-phosphate 3-phosphatidyltransferase synthesizes phosphatidylglycerophosphate (PGP). Sixth, phosphatidylglycerophosphatase and protein-tyrosine phosphatase dephosphorylates PGP to form phosphatidylglycerol (PG). Last, cardiolipin synthase catalyzes the synthesis of cardiolipin by transferring a phosphatidyl group from a second CDP-diacylglycerol to PG. It requires a divalent metal cation cofactor.

## References
PMID 16678169, PMID 21173190, PMID 22409430, PMID 16460752, PMID 24549054, PMID 7772607, PMID 14702039, PMID 17974005